AGORA2 Clostridium difficile CD196: Propanoate metabolism
Organism: Clostridium difficile CD196
8 reactions and 6 genes.

1. Acetoacetyl Coenzyme A:Acetate Coa-Transferase, EC 6.2.1.16
   Acetoacetate + ATP + CoA → Acetoacetyl-CoA + AMP + Diphosphate  (cytosol)
   Genes: 645462.11.peg.2922

2. 2-Oxobutanoate formate lyase, EC 2.3.1.54
   2-Oxobutanoate + CoA → Formate + Propanoyl-CoA  (cytosol)
   Genes: 645462.11.peg.3297 or 645462.11.peg.750 or 645462.11.peg.169 or 645462.11.peg.1020

3. 2-Methylcitrate Synthase, EC 2.3.3.5
   H2O + Oxaloacetate + Propanoyl-CoA → 2-methylcitrate(3-) + CoA + H+  (cytosol)

4. 2-methylcitrate dehydratase, EC 4.2.1.79
   2-methylcitrate(3-) → (Z)-but-2-ene-1,2,3-tricarboxylate + H2O  (cytosol)

5. 2-Methylisocitrate Dehydratase, EC 4.2.1.99
   (Z)-but-2-ene-1,2,3-tricarboxylate + H2O ⇌ (2S,3R)-3-hydroxybutane-1,2,3-tricarboxylate  (cytosol)

6. methylisocitrate lyase, EC 4.1.3.30
   (2S,3R)-3-hydroxybutane-1,2,3-tricarboxylate ⇌ Pyruvate + Succinate  (cytosol)

7. Phosphate acetyltransferase, EC 2.3.1.8
   phosphate + Propanoyl-CoA → CoA + Propanoyl phosphate  (cytosol)

8. Propionate kinase, EC 2.7.2.1
   ADP + Propanoyl phosphate ⇌ ATP + Propionate  (cytosol)
   Genes: 645462.11.peg.1084

Genes: 645462.11.peg.2922, 645462.11.peg.3297, 645462.11.peg.750, 645462.11.peg.169, 645462.11.peg.1020, 645462.11.peg.1084